Polyprenyl Metabolism in an organism or community that the file does not name
Subsystem of SRR9222405.asm1 (Gibbons-Lab/2021_microbiome_course_data), a genome-scale metabolic model of an organism or community that the file does not name. It holds 8 reactions and 3 genes.
The model file names no subsystems; reactions are grouped by the subsystem or pathway that their identifiers have in BiGG, VMH, KEGG or MetaCyc, so a group may be only a fragment of its pathway.

1. HMEDS
   2-C-methyl-D-erythritol 2,4-cyclodiphosphate + 2 Reduced ferredoxin => 2 Oxidized ferredoxin + H2O + Hmbpp c  (cytosol)
   Genes: k141_153_11

2. HMEDR
   2 H+ + Hmbpp c + Nicotinamide adenine dinucleotide - reduced => H2O + Isopentenyl diphosphate + Nicotinamide adenine dinucleotide  (cytosol)

3. DCPDPS
   Farnesyl diphosphate + 7 Isopentenyl diphosphate => (E,E,E,E,E,E,E,Z,Z) Decaprenyl diphosphate + 7 Diphosphate  (cytosol)
   MetaNetX MNXR97190

4. UDPDPS2
   (E,E,E,E,E,E,E,Z,Z) Decaprenyl diphosphate + Isopentenyl diphosphate + H+ => Diphosphate + Undecaprenyl diphosphate  (cytosol)
   Genes: k141_324_58
   MetaNetX MNXR105053

5. Decaprenyl synthase (DPPS), EC 2.5.1.91
   Farnesyl diphosphate + 7 Isopentenyl diphosphate => All trans Decaprenyl diphosphate + 7 Diphosphate  (cytosol)
   Genes: k141_199_30 or k141_324_58
   Rhea 27802, 27803; KEGG R09249; MetaNetX MNXR97778

6. Undecaprenyl-diphosphate synthase (UDPDPS)
   All trans Decaprenyl diphosphate + Isopentenyl diphosphate + H+ => Diphosphate + Undecaprenyl diphosphate  (cytosol)
   Genes: k141_324_58
   MetaNetX MNXR105052

7. IPDPUDCT
   Geranylgeranyl diphosphate + 7 Isopentenyl diphosphate + H+ => 7 Diphosphate + Undecaprenyl diphosphate  (cytosol)
   Genes: k141_324_58

8. 2C-methyl-D-erythritol 2,4 cyclodiphosphate dehydratase (MECDPDH)
   2-C-methyl-D-erythritol 2,4-cyclodiphosphate + H+ => 1-hydroxy-2-methyl-2-(E)-butenyl 4-diphosphate + H2O  (cytosol)
   Genes: k141_153_11
   MetaNetX MNXR101447